One subsystem of ecModel (SysBioChalmers/EnzymeConstrained_humanModels), a genome-scale metabolic model of Homo sapiens: 470 reactions and 4 genes (part 2 of 2).

242. (reversible) (No1)
   0.0095785 prot_O60488 [extracellular] + pmet_HMR_0323_REV [cytosol] → (11Z)-docosenoyl-CoA [cytosol] + AMP [cytosol] + PPi [cytosol]
   Genes: ACSL4

243. (reversible) (No2)
   0.0095785 prot_O95573 [extracellular] + pmet_HMR_0323_REV [cytosol] → (11Z)-docosenoyl-CoA [cytosol] + AMP [cytosol] + PPi [cytosol]
   Genes: ACSL3

244. (reversible) (No3)
   0.0095785 prot_P33121 [extracellular] + pmet_HMR_0323_REV [cytosol] → (11Z)-docosenoyl-CoA [cytosol] + AMP [cytosol] + PPi [cytosol]
   Genes: ACSL1

245. (No2)
   0.00023148 prot_O95573 [extracellular] + pmet_HMR_0323 [cytosol] → ATP [cytosol] + cis-cetoleic acid [cytosol] + CoA [cytosol]
   Genes: ACSL3

246. (No3)
   0.00023148 prot_P33121 [extracellular] + pmet_HMR_0323 [cytosol] → ATP [cytosol] + cis-cetoleic acid [cytosol] + CoA [cytosol]
   Genes: ACSL1

247. (arm)
   AMP + PPi + tricosanoyl-CoA → pmet_HMR_0327  (cytosol)
   Genes: ACSL4 or ACSL3 or ACSL1

248. (No1)
   0.00023148 prot_O60488 [extracellular] + pmet_HMR_0327 [cytosol] → ATP [cytosol] + CoA [cytosol] + tricosanoic acid [cytosol]
   Genes: ACSL4

249. (reversible) (arm)
   ATP + CoA + tricosanoic acid → pmet_HMR_0327_REV  (cytosol)
   Genes: ACSL4 or ACSL3 or ACSL1

250. (reversible) (No1)
   0.0095785 prot_O60488 [extracellular] + pmet_HMR_0327_REV [cytosol] → AMP [cytosol] + PPi [cytosol] + tricosanoyl-CoA [cytosol]
   Genes: ACSL4

251. (reversible) (No2)
   0.0095785 prot_O95573 [extracellular] + pmet_HMR_0327_REV [cytosol] → AMP [cytosol] + PPi [cytosol] + tricosanoyl-CoA [cytosol]
   Genes: ACSL3

252. (reversible) (No3)
   0.0095785 prot_P33121 [extracellular] + pmet_HMR_0327_REV [cytosol] → AMP [cytosol] + PPi [cytosol] + tricosanoyl-CoA [cytosol]
   Genes: ACSL1

253. (No2)
   0.00023148 prot_O95573 [extracellular] + pmet_HMR_0327 [cytosol] → ATP [cytosol] + CoA [cytosol] + tricosanoic acid [cytosol]
   Genes: ACSL3

254. (No3)
   0.00023148 prot_P33121 [extracellular] + pmet_HMR_0327 [cytosol] → ATP [cytosol] + CoA [cytosol] + tricosanoic acid [cytosol]
   Genes: ACSL1

255. (arm)
   AMP + PPi + tetracosanoyl-CoA → pmet_HMR_0331  (cytosol)
   Genes: ACSL4 or ACSL3 or ACSL1

256. (No1)
   0.00023148 prot_O60488 [extracellular] + pmet_HMR_0331 [cytosol] → ATP [cytosol] + CoA [cytosol] + lignocerate [cytosol]
   Genes: ACSL4

257. (reversible) (arm)
   ATP + CoA + lignocerate → pmet_HMR_0331_REV  (cytosol)
   Genes: ACSL4 or ACSL3 or ACSL1

258. (reversible) (No1)
   0.0095785 prot_O60488 [extracellular] + pmet_HMR_0331_REV [cytosol] → AMP [cytosol] + PPi [cytosol] + tetracosanoyl-CoA [cytosol]
   Genes: ACSL4

259. (reversible) (No2)
   0.0095785 prot_O95573 [extracellular] + pmet_HMR_0331_REV [cytosol] → AMP [cytosol] + PPi [cytosol] + tetracosanoyl-CoA [cytosol]
   Genes: ACSL3

260. (reversible) (No3)
   0.0095785 prot_P33121 [extracellular] + pmet_HMR_0331_REV [cytosol] → AMP [cytosol] + PPi [cytosol] + tetracosanoyl-CoA [cytosol]
   Genes: ACSL1

261. (No2)
   0.00023148 prot_O95573 [extracellular] + pmet_HMR_0331 [cytosol] → ATP [cytosol] + CoA [cytosol] + lignocerate [cytosol]
   Genes: ACSL3

262. (No3)
   0.00023148 prot_P33121 [extracellular] + pmet_HMR_0331 [cytosol] → ATP [cytosol] + CoA [cytosol] + lignocerate [cytosol]
   Genes: ACSL1

263. (arm)
   (15Z)-tetracosenoyl-CoA + AMP + PPi → pmet_HMR_0337  (cytosol)
   Genes: ACSL4 or ACSL3 or ACSL1

264. (No1)
   0.00023148 prot_O60488 [extracellular] + pmet_HMR_0337 [cytosol] → ATP [cytosol] + CoA [cytosol] + nervonic acid [cytosol]
   Genes: ACSL4

265. (reversible) (arm)
   ATP + CoA + nervonic acid → pmet_HMR_0337_REV  (cytosol)
   Genes: ACSL4 or ACSL3 or ACSL1

266. (reversible) (No1)
   0.0095785 prot_O60488 [extracellular] + pmet_HMR_0337_REV [cytosol] → (15Z)-tetracosenoyl-CoA [cytosol] + AMP [cytosol] + PPi [cytosol]
   Genes: ACSL4

267. (reversible) (No2)
   0.0095785 prot_O95573 [extracellular] + pmet_HMR_0337_REV [cytosol] → (15Z)-tetracosenoyl-CoA [cytosol] + AMP [cytosol] + PPi [cytosol]
   Genes: ACSL3

268. (reversible) (No3)
   0.0095785 prot_P33121 [extracellular] + pmet_HMR_0337_REV [cytosol] → (15Z)-tetracosenoyl-CoA [cytosol] + AMP [cytosol] + PPi [cytosol]
   Genes: ACSL1

269. (No2)
   0.00023148 prot_O95573 [extracellular] + pmet_HMR_0337 [cytosol] → ATP [cytosol] + CoA [cytosol] + nervonic acid [cytosol]
   Genes: ACSL3

270. (No3)
   0.00023148 prot_P33121 [extracellular] + pmet_HMR_0337 [cytosol] → ATP [cytosol] + CoA [cytosol] + nervonic acid [cytosol]
   Genes: ACSL1

271. (arm)
   AMP + hexacosanoyl-CoA + PPi → pmet_HMR_0341  (cytosol)
   Genes: ACSL4 or ACSL3 or ACSL1

272. (No1)
   0.00023148 prot_O60488 [extracellular] + pmet_HMR_0341 [cytosol] → ATP [cytosol] + cerotic acid [cytosol] + CoA [cytosol]
   Genes: ACSL4

273. (reversible) (arm)
   ATP + cerotic acid + CoA → pmet_HMR_0341_REV  (cytosol)
   Genes: ACSL4 or ACSL3 or ACSL1

274. (reversible) (No1)
   0.0095785 prot_O60488 [extracellular] + pmet_HMR_0341_REV [cytosol] → AMP [cytosol] + hexacosanoyl-CoA [cytosol] + PPi [cytosol]
   Genes: ACSL4

275. (reversible) (No2)
   0.0095785 prot_O95573 [extracellular] + pmet_HMR_0341_REV [cytosol] → AMP [cytosol] + hexacosanoyl-CoA [cytosol] + PPi [cytosol]
   Genes: ACSL3

276. (reversible) (No3)
   0.0095785 prot_P33121 [extracellular] + pmet_HMR_0341_REV [cytosol] → AMP [cytosol] + hexacosanoyl-CoA [cytosol] + PPi [cytosol]
   Genes: ACSL1

277. (No2)
   0.00023148 prot_O95573 [extracellular] + pmet_HMR_0341 [cytosol] → ATP [cytosol] + cerotic acid [cytosol] + CoA [cytosol]
   Genes: ACSL3

278. (No3)
   0.00023148 prot_P33121 [extracellular] + pmet_HMR_0341 [cytosol] → ATP [cytosol] + cerotic acid [cytosol] + CoA [cytosol]
   Genes: ACSL1

279. (arm)
   AMP + hexacosenoyl-CoA + PPi → pmet_HMR_0345  (cytosol)
   Genes: ACSL4 or ACSL3 or ACSL1

280. (No1)
   0.00023148 prot_O60488 [extracellular] + pmet_HMR_0345 [cytosol] → ATP [cytosol] + CoA [cytosol] + ximenic acid [cytosol]
   Genes: ACSL4

281. (reversible) (arm)
   ATP + CoA + ximenic acid → pmet_HMR_0345_REV  (cytosol)
   Genes: ACSL4 or ACSL3 or ACSL1

282. (reversible) (No1)
   0.0095785 prot_O60488 [extracellular] + pmet_HMR_0345_REV [cytosol] → AMP [cytosol] + hexacosenoyl-CoA [cytosol] + PPi [cytosol]
   Genes: ACSL4

283. (reversible) (No2)
   0.0095785 prot_O95573 [extracellular] + pmet_HMR_0345_REV [cytosol] → AMP [cytosol] + hexacosenoyl-CoA [cytosol] + PPi [cytosol]
   Genes: ACSL3

284. (reversible) (No3)
   0.0095785 prot_P33121 [extracellular] + pmet_HMR_0345_REV [cytosol] → AMP [cytosol] + hexacosenoyl-CoA [cytosol] + PPi [cytosol]
   Genes: ACSL1

285. (No2)
   0.00023148 prot_O95573 [extracellular] + pmet_HMR_0345 [cytosol] → ATP [cytosol] + CoA [cytosol] + ximenic acid [cytosol]
   Genes: ACSL3

286. (No3)
   0.00023148 prot_P33121 [extracellular] + pmet_HMR_0345 [cytosol] → ATP [cytosol] + CoA [cytosol] + ximenic acid [cytosol]
   Genes: ACSL1

287. (arm)
   AMP + linolenoyl-CoA + PPi → pmet_HMR_0349  (cytosol)
   Genes: ACSL4 or ACSL3 or ACSL1

288. (No1)
   0.00023148 prot_O60488 [extracellular] + pmet_HMR_0349 [cytosol] → ATP [cytosol] + CoA [cytosol] + linolenate [cytosol]
   Genes: ACSL4

289. (reversible) (arm)
   ATP + CoA + linolenate → pmet_HMR_0349_REV  (cytosol)
   Genes: ACSL4 or ACSL3 or ACSL1

290. (reversible) (No1)
   0.0095785 prot_O60488 [extracellular] + pmet_HMR_0349_REV [cytosol] → AMP [cytosol] + linolenoyl-CoA [cytosol] + PPi [cytosol]
   Genes: ACSL4

291. (reversible) (No2)
   0.0095785 prot_O95573 [extracellular] + pmet_HMR_0349_REV [cytosol] → AMP [cytosol] + linolenoyl-CoA [cytosol] + PPi [cytosol]
   Genes: ACSL3

292. (reversible) (No3)
   0.0095785 prot_P33121 [extracellular] + pmet_HMR_0349_REV [cytosol] → AMP [cytosol] + linolenoyl-CoA [cytosol] + PPi [cytosol]
   Genes: ACSL1

293. (No2)
   0.00023148 prot_O95573 [extracellular] + pmet_HMR_0349 [cytosol] → ATP [cytosol] + CoA [cytosol] + linolenate [cytosol]
   Genes: ACSL3

294. (No3)
   0.00023148 prot_P33121 [extracellular] + pmet_HMR_0349 [cytosol] → ATP [cytosol] + CoA [cytosol] + linolenate [cytosol]
   Genes: ACSL1

295. (arm)
   (6Z,9Z,12Z,15Z)-octadecatetraenoyl-CoA + AMP + PPi → pmet_HMR_0353  (cytosol)
   Genes: ACSL4 or ACSL3 or ACSL1

296. (No1)
   0.00023148 prot_O60488 [extracellular] + pmet_HMR_0353 [cytosol] → ATP [cytosol] + CoA [cytosol] + stearidonic acid [cytosol]
   Genes: ACSL4

297. (reversible) (arm)
   ATP + CoA + stearidonic acid → pmet_HMR_0353_REV  (cytosol)
   Genes: ACSL4 or ACSL3 or ACSL1

298. (reversible) (No1)
   0.0095785 prot_O60488 [extracellular] + pmet_HMR_0353_REV [cytosol] → (6Z,9Z,12Z,15Z)-octadecatetraenoyl-CoA [cytosol] + AMP [cytosol] + PPi [cytosol]
   Genes: ACSL4

299. (reversible) (No2)
   0.0095785 prot_O95573 [extracellular] + pmet_HMR_0353_REV [cytosol] → (6Z,9Z,12Z,15Z)-octadecatetraenoyl-CoA [cytosol] + AMP [cytosol] + PPi [cytosol]
   Genes: ACSL3

300. (reversible) (No3)
   0.0095785 prot_P33121 [extracellular] + pmet_HMR_0353_REV [cytosol] → (6Z,9Z,12Z,15Z)-octadecatetraenoyl-CoA [cytosol] + AMP [cytosol] + PPi [cytosol]
   Genes: ACSL1

301. (No2)
   0.00023148 prot_O95573 [extracellular] + pmet_HMR_0353 [cytosol] → ATP [cytosol] + CoA [cytosol] + stearidonic acid [cytosol]
   Genes: ACSL3

302. (No3)
   0.00023148 prot_P33121 [extracellular] + pmet_HMR_0353 [cytosol] → ATP [cytosol] + CoA [cytosol] + stearidonic acid [cytosol]
   Genes: ACSL1

303. (arm)
   (8Z,11Z,14Z,17Z)-eicosatetraenoyl-CoA + AMP + PPi → pmet_HMR_0357  (cytosol)
   Genes: ACSL4 or ACSL3 or ACSL1

304. (No1)
   0.00023148 prot_O60488 [extracellular] + pmet_HMR_0357 [cytosol] → ATP [cytosol] + CoA [cytosol] + omega-3-arachidonic acid [cytosol]
   Genes: ACSL4

305. (reversible) (arm)
   ATP + CoA + omega-3-arachidonic acid → pmet_HMR_0357_REV  (cytosol)
   Genes: ACSL4 or ACSL3 or ACSL1

306. (reversible) (No1)
   0.0095785 prot_O60488 [extracellular] + pmet_HMR_0357_REV [cytosol] → (8Z,11Z,14Z,17Z)-eicosatetraenoyl-CoA [cytosol] + AMP [cytosol] + PPi [cytosol]
   Genes: ACSL4

307. (reversible) (No2)
   0.0095785 prot_O95573 [extracellular] + pmet_HMR_0357_REV [cytosol] → (8Z,11Z,14Z,17Z)-eicosatetraenoyl-CoA [cytosol] + AMP [cytosol] + PPi [cytosol]
   Genes: ACSL3

308. (reversible) (No3)
   0.0095785 prot_P33121 [extracellular] + pmet_HMR_0357_REV [cytosol] → (8Z,11Z,14Z,17Z)-eicosatetraenoyl-CoA [cytosol] + AMP [cytosol] + PPi [cytosol]
   Genes: ACSL1

309. (No2)
   0.00023148 prot_O95573 [extracellular] + pmet_HMR_0357 [cytosol] → ATP [cytosol] + CoA [cytosol] + omega-3-arachidonic acid [cytosol]
   Genes: ACSL3

310. (No3)
   0.00023148 prot_P33121 [extracellular] + pmet_HMR_0357 [cytosol] → ATP [cytosol] + CoA [cytosol] + omega-3-arachidonic acid [cytosol]
   Genes: ACSL1

311. (arm)
   (5Z,8Z,11Z,14Z,17Z)-eicosapentaenoyl-CoA + AMP + PPi → pmet_HMR_0361  (cytosol)
   Genes: ACSL4 or ACSL3 or ACSL1

312. (No1)
   0.00023148 prot_O60488 [extracellular] + pmet_HMR_0361 [cytosol] → ATP [cytosol] + CoA [cytosol] + EPA [cytosol]
   Genes: ACSL4

313. (reversible) (arm)
   ATP + CoA + EPA → pmet_HMR_0361_REV  (cytosol)
   Genes: ACSL4 or ACSL3 or ACSL1

314. (reversible) (No1)
   0.0095785 prot_O60488 [extracellular] + pmet_HMR_0361_REV [cytosol] → (5Z,8Z,11Z,14Z,17Z)-eicosapentaenoyl-CoA [cytosol] + AMP [cytosol] + PPi [cytosol]
   Genes: ACSL4

315. (reversible) (No2)
   0.0095785 prot_O95573 [extracellular] + pmet_HMR_0361_REV [cytosol] → (5Z,8Z,11Z,14Z,17Z)-eicosapentaenoyl-CoA [cytosol] + AMP [cytosol] + PPi [cytosol]
   Genes: ACSL3

316. (reversible) (No3)
   0.0095785 prot_P33121 [extracellular] + pmet_HMR_0361_REV [cytosol] → (5Z,8Z,11Z,14Z,17Z)-eicosapentaenoyl-CoA [cytosol] + AMP [cytosol] + PPi [cytosol]
   Genes: ACSL1

317. (No2)
   0.00023148 prot_O95573 [extracellular] + pmet_HMR_0361 [cytosol] → ATP [cytosol] + CoA [cytosol] + EPA [cytosol]
   Genes: ACSL3

318. (No3)
   0.00023148 prot_P33121 [extracellular] + pmet_HMR_0361 [cytosol] → ATP [cytosol] + CoA [cytosol] + EPA [cytosol]
   Genes: ACSL1

319. (arm)
   (7Z,10Z,13Z,16Z,19Z)-docosapentaenoyl-CoA + AMP + PPi → pmet_HMR_0365  (cytosol)
   Genes: ACSL4 or ACSL3 or ACSL1

320. (No1)
   0.00023148 prot_O60488 [extracellular] + pmet_HMR_0365 [cytosol] → ATP [cytosol] + CoA [cytosol] + DPA [cytosol]
   Genes: ACSL4

321. (reversible) (arm)
   ATP + CoA + DPA → pmet_HMR_0365_REV  (cytosol)
   Genes: ACSL4 or ACSL3 or ACSL1

322. (reversible) (No1)
   0.0095785 prot_O60488 [extracellular] + pmet_HMR_0365_REV [cytosol] → (7Z,10Z,13Z,16Z,19Z)-docosapentaenoyl-CoA [cytosol] + AMP [cytosol] + PPi [cytosol]
   Genes: ACSL4

323. (reversible) (No2)
   0.0095785 prot_O95573 [extracellular] + pmet_HMR_0365_REV [cytosol] → (7Z,10Z,13Z,16Z,19Z)-docosapentaenoyl-CoA [cytosol] + AMP [cytosol] + PPi [cytosol]
   Genes: ACSL3

324. (reversible) (No3)
   0.0095785 prot_P33121 [extracellular] + pmet_HMR_0365_REV [cytosol] → (7Z,10Z,13Z,16Z,19Z)-docosapentaenoyl-CoA [cytosol] + AMP [cytosol] + PPi [cytosol]
   Genes: ACSL1

325. (No2)
   0.00023148 prot_O95573 [extracellular] + pmet_HMR_0365 [cytosol] → ATP [cytosol] + CoA [cytosol] + DPA [cytosol]
   Genes: ACSL3

326. (No3)
   0.00023148 prot_P33121 [extracellular] + pmet_HMR_0365 [cytosol] → ATP [cytosol] + CoA [cytosol] + DPA [cytosol]
   Genes: ACSL1

327. (arm)
   (9Z,12Z,15Z,18Z,21Z)-TPA + ATP + CoA → pmet_HMR_0369  (cytosol)
   Genes: ACSL4 or ACSL3 or ACSL1

328. (No1)
   0.0095785 prot_O60488 [extracellular] + pmet_HMR_0369 [cytosol] → (9Z,12Z,15Z,18Z,21Z)-tetracosapentaenoyl-CoA [cytosol] + AMP [cytosol] + PPi [cytosol]
   Genes: ACSL4

329. (reversible) (arm)
   (9Z,12Z,15Z,18Z,21Z)-tetracosapentaenoyl-CoA + AMP + PPi → pmet_HMR_0369_REV  (cytosol)
   Genes: ACSL4 or ACSL3 or ACSL1

330. (reversible) (No1)
   0.00023148 prot_O60488 [extracellular] + pmet_HMR_0369_REV [cytosol] → (9Z,12Z,15Z,18Z,21Z)-TPA [cytosol] + ATP [cytosol] + CoA [cytosol]
   Genes: ACSL4

331. (reversible) (No2)
   0.00023148 prot_O95573 [extracellular] + pmet_HMR_0369_REV [cytosol] → (9Z,12Z,15Z,18Z,21Z)-TPA [cytosol] + ATP [cytosol] + CoA [cytosol]
   Genes: ACSL3

332. (reversible) (No3)
   0.00023148 prot_P33121 [extracellular] + pmet_HMR_0369_REV [cytosol] → (9Z,12Z,15Z,18Z,21Z)-TPA [cytosol] + ATP [cytosol] + CoA [cytosol]
   Genes: ACSL1

333. (No2)
   0.0095785 prot_O95573 [extracellular] + pmet_HMR_0369 [cytosol] → (9Z,12Z,15Z,18Z,21Z)-tetracosapentaenoyl-CoA [cytosol] + AMP [cytosol] + PPi [cytosol]
   Genes: ACSL3

334. (No3)
   0.0095785 prot_P33121 [extracellular] + pmet_HMR_0369 [cytosol] → (9Z,12Z,15Z,18Z,21Z)-tetracosapentaenoyl-CoA [cytosol] + AMP [cytosol] + PPi [cytosol]
   Genes: ACSL1

335. (arm)
   (6Z,9Z,12Z,15Z,18Z,21Z)-THA + ATP + CoA → pmet_HMR_0373  (cytosol)
   Genes: ACSL4 or ACSL3 or ACSL1

336. (No1)
   0.0095785 prot_O60488 [extracellular] + pmet_HMR_0373 [cytosol] → (6Z,9Z,12Z,15Z,18Z,21Z)-tetracosahexaenoyl-CoA [cytosol] + AMP [cytosol] + PPi [cytosol]
   Genes: ACSL4

337. (reversible) (arm)
   (6Z,9Z,12Z,15Z,18Z,21Z)-tetracosahexaenoyl-CoA + AMP + PPi → pmet_HMR_0373_REV  (cytosol)
   Genes: ACSL4 or ACSL3 or ACSL1

338. (reversible) (No1)
   0.00023148 prot_O60488 [extracellular] + pmet_HMR_0373_REV [cytosol] → (6Z,9Z,12Z,15Z,18Z,21Z)-THA [cytosol] + ATP [cytosol] + CoA [cytosol]
   Genes: ACSL4

339. (reversible) (No2)
   0.00023148 prot_O95573 [extracellular] + pmet_HMR_0373_REV [cytosol] → (6Z,9Z,12Z,15Z,18Z,21Z)-THA [cytosol] + ATP [cytosol] + CoA [cytosol]
   Genes: ACSL3

340. (reversible) (No3)
   0.00023148 prot_P33121 [extracellular] + pmet_HMR_0373_REV [cytosol] → (6Z,9Z,12Z,15Z,18Z,21Z)-THA [cytosol] + ATP [cytosol] + CoA [cytosol]
   Genes: ACSL1

341. (No2)
   0.0095785 prot_O95573 [extracellular] + pmet_HMR_0373 [cytosol] → (6Z,9Z,12Z,15Z,18Z,21Z)-tetracosahexaenoyl-CoA [cytosol] + AMP [cytosol] + PPi [cytosol]
   Genes: ACSL3

342. (No3)
   0.0095785 prot_P33121 [extracellular] + pmet_HMR_0373 [cytosol] → (6Z,9Z,12Z,15Z,18Z,21Z)-tetracosahexaenoyl-CoA [cytosol] + AMP [cytosol] + PPi [cytosol]
   Genes: ACSL1

343. (arm)
   (4Z,7Z,10Z,13Z,16Z,19Z)-docosahexaenoyl-CoA + AMP + PPi → pmet_HMR_0377  (cytosol)
   Genes: ACSL4 or ACSL3 or ACSL1

344. (No1)
   0.00023148 prot_O60488 [extracellular] + pmet_HMR_0377 [cytosol] → ATP [cytosol] + CoA [cytosol] + DHA [cytosol]
   Genes: ACSL4

345. (reversible) (arm)
   ATP + CoA + DHA → pmet_HMR_0377_REV  (cytosol)
   Genes: ACSL4 or ACSL3 or ACSL1

346. (reversible) (No1)
   0.0095785 prot_O60488 [extracellular] + pmet_HMR_0377_REV [cytosol] → (4Z,7Z,10Z,13Z,16Z,19Z)-docosahexaenoyl-CoA [cytosol] + AMP [cytosol] + PPi [cytosol]
   Genes: ACSL4

347. (reversible) (No2)
   0.0095785 prot_O95573 [extracellular] + pmet_HMR_0377_REV [cytosol] → (4Z,7Z,10Z,13Z,16Z,19Z)-docosahexaenoyl-CoA [cytosol] + AMP [cytosol] + PPi [cytosol]
   Genes: ACSL3

348. (reversible) (No3)
   0.0095785 prot_P33121 [extracellular] + pmet_HMR_0377_REV [cytosol] → (4Z,7Z,10Z,13Z,16Z,19Z)-docosahexaenoyl-CoA [cytosol] + AMP [cytosol] + PPi [cytosol]
   Genes: ACSL1

349. (No2)
   0.00023148 prot_O95573 [extracellular] + pmet_HMR_0377 [cytosol] → ATP [cytosol] + CoA [cytosol] + DHA [cytosol]
   Genes: ACSL3

350. (No3)
   0.00023148 prot_P33121 [extracellular] + pmet_HMR_0377 [cytosol] → ATP [cytosol] + CoA [cytosol] + DHA [cytosol]
   Genes: ACSL1

351. (arm)
   (11Z,14Z,17Z)-eicosatrienoic acid + ATP + CoA → pmet_HMR_0381  (cytosol)
   Genes: ACSL4 or ACSL3 or ACSL1

352. (No1)
   0.0095785 prot_O60488 [extracellular] + pmet_HMR_0381 [cytosol] → (11Z,14Z,17Z)-eicosatrienoyl-CoA [cytosol] + AMP [cytosol] + PPi [cytosol]
   Genes: ACSL4

353. (reversible) (arm)
   (11Z,14Z,17Z)-eicosatrienoyl-CoA + AMP + PPi → pmet_HMR_0381_REV  (cytosol)
   Genes: ACSL4 or ACSL3 or ACSL1

354. (reversible) (No1)
   0.00023148 prot_O60488 [extracellular] + pmet_HMR_0381_REV [cytosol] → (11Z,14Z,17Z)-eicosatrienoic acid [cytosol] + ATP [cytosol] + CoA [cytosol]
   Genes: ACSL4

355. (reversible) (No2)
   0.00023148 prot_O95573 [extracellular] + pmet_HMR_0381_REV [cytosol] → (11Z,14Z,17Z)-eicosatrienoic acid [cytosol] + ATP [cytosol] + CoA [cytosol]
   Genes: ACSL3

356. (reversible) (No3)
   0.00023148 prot_P33121 [extracellular] + pmet_HMR_0381_REV [cytosol] → (11Z,14Z,17Z)-eicosatrienoic acid [cytosol] + ATP [cytosol] + CoA [cytosol]
   Genes: ACSL1

357. (No2)
   0.0095785 prot_O95573 [extracellular] + pmet_HMR_0381 [cytosol] → (11Z,14Z,17Z)-eicosatrienoyl-CoA [cytosol] + AMP [cytosol] + PPi [cytosol]
   Genes: ACSL3

358. (No3)
   0.0095785 prot_P33121 [extracellular] + pmet_HMR_0381 [cytosol] → (11Z,14Z,17Z)-eicosatrienoyl-CoA [cytosol] + AMP [cytosol] + PPi [cytosol]
   Genes: ACSL1

359. (arm)
   13,16,19-docosatrienoic acid + ATP + CoA → pmet_HMR_0385  (cytosol)
   Genes: ACSL4 or ACSL3 or ACSL1

360. (No1)
   0.0095785 prot_O60488 [extracellular] + pmet_HMR_0385 [cytosol] → 13,16,19-docosatrienoyl-CoA [cytosol] + AMP [cytosol] + PPi [cytosol]
   Genes: ACSL4

361. (reversible) (arm)
   13,16,19-docosatrienoyl-CoA + AMP + PPi → pmet_HMR_0385_REV  (cytosol)
   Genes: ACSL4 or ACSL3 or ACSL1

362. (reversible) (No1)
   0.00023148 prot_O60488 [extracellular] + pmet_HMR_0385_REV [cytosol] → 13,16,19-docosatrienoic acid [cytosol] + ATP [cytosol] + CoA [cytosol]
   Genes: ACSL4

363. (reversible) (No2)
   0.00023148 prot_O95573 [extracellular] + pmet_HMR_0385_REV [cytosol] → 13,16,19-docosatrienoic acid [cytosol] + ATP [cytosol] + CoA [cytosol]
   Genes: ACSL3

364. (reversible) (No3)
   0.00023148 prot_P33121 [extracellular] + pmet_HMR_0385_REV [cytosol] → 13,16,19-docosatrienoic acid [cytosol] + ATP [cytosol] + CoA [cytosol]
   Genes: ACSL1

365. (No2)
   0.0095785 prot_O95573 [extracellular] + pmet_HMR_0385 [cytosol] → 13,16,19-docosatrienoyl-CoA [cytosol] + AMP [cytosol] + PPi [cytosol]
   Genes: ACSL3

366. (No3)
   0.0095785 prot_P33121 [extracellular] + pmet_HMR_0385 [cytosol] → 13,16,19-docosatrienoyl-CoA [cytosol] + AMP [cytosol] + PPi [cytosol]
   Genes: ACSL1

367. (arm)
   10,13,16,19-docosatetraenoic acid + ATP + CoA → pmet_HMR_0389  (cytosol)
   Genes: ACSL4 or ACSL3 or ACSL1

368. (No1)
   0.0095785 prot_O60488 [extracellular] + pmet_HMR_0389 [cytosol] → 10,13,16,19-docosatetraenoyl-CoA [cytosol] + AMP [cytosol] + PPi [cytosol]
   Genes: ACSL4

369. (reversible) (arm)
   10,13,16,19-docosatetraenoyl-CoA + AMP + PPi → pmet_HMR_0389_REV  (cytosol)
   Genes: ACSL4 or ACSL3 or ACSL1

370. (reversible) (No1)
   0.00023148 prot_O60488 [extracellular] + pmet_HMR_0389_REV [cytosol] → 10,13,16,19-docosatetraenoic acid [cytosol] + ATP [cytosol] + CoA [cytosol]
   Genes: ACSL4

371. (reversible) (No2)
   0.00023148 prot_O95573 [extracellular] + pmet_HMR_0389_REV [cytosol] → 10,13,16,19-docosatetraenoic acid [cytosol] + ATP [cytosol] + CoA [cytosol]
   Genes: ACSL3

372. (reversible) (No3)
   0.00023148 prot_P33121 [extracellular] + pmet_HMR_0389_REV [cytosol] → 10,13,16,19-docosatetraenoic acid [cytosol] + ATP [cytosol] + CoA [cytosol]
   Genes: ACSL1

373. (No2)
   0.0095785 prot_O95573 [extracellular] + pmet_HMR_0389 [cytosol] → 10,13,16,19-docosatetraenoyl-CoA [cytosol] + AMP [cytosol] + PPi [cytosol]
   Genes: ACSL3

374. (No3)
   0.0095785 prot_P33121 [extracellular] + pmet_HMR_0389 [cytosol] → 10,13,16,19-docosatetraenoyl-CoA [cytosol] + AMP [cytosol] + PPi [cytosol]
   Genes: ACSL1

375. (arm)
   12,15,18,21-tetracosatetraenoic acid + ATP + CoA → pmet_HMR_0393  (cytosol)
   Genes: ACSL4 or ACSL3 or ACSL1

376. (No1)
   0.0095785 prot_O60488 [extracellular] + pmet_HMR_0393 [cytosol] → 12,15,18,21-tetracosatetraenoyl-CoA [cytosol] + AMP [cytosol] + PPi [cytosol]
   Genes: ACSL4

377. (reversible) (arm)
   12,15,18,21-tetracosatetraenoyl-CoA + AMP + PPi → pmet_HMR_0393_REV  (cytosol)
   Genes: ACSL4 or ACSL3 or ACSL1

378. (reversible) (No1)
   0.00023148 prot_O60488 [extracellular] + pmet_HMR_0393_REV [cytosol] → 12,15,18,21-tetracosatetraenoic acid [cytosol] + ATP [cytosol] + CoA [cytosol]
   Genes: ACSL4

379. (reversible) (No2)
   0.00023148 prot_O95573 [extracellular] + pmet_HMR_0393_REV [cytosol] → 12,15,18,21-tetracosatetraenoic acid [cytosol] + ATP [cytosol] + CoA [cytosol]
   Genes: ACSL3

380. (reversible) (No3)
   0.00023148 prot_P33121 [extracellular] + pmet_HMR_0393_REV [cytosol] → 12,15,18,21-tetracosatetraenoic acid [cytosol] + ATP [cytosol] + CoA [cytosol]
   Genes: ACSL1

381. (No2)
   0.0095785 prot_O95573 [extracellular] + pmet_HMR_0393 [cytosol] → 12,15,18,21-tetracosatetraenoyl-CoA [cytosol] + AMP [cytosol] + PPi [cytosol]
   Genes: ACSL3

382. (No3)
   0.0095785 prot_P33121 [extracellular] + pmet_HMR_0393 [cytosol] → 12,15,18,21-tetracosatetraenoyl-CoA [cytosol] + AMP [cytosol] + PPi [cytosol]
   Genes: ACSL1

383. (arm)
   AMP + linoleoyl-CoA + PPi → pmet_HMR_0397  (cytosol)
   Genes: ACSL4 or ACSL3 or ACSL1

384. (No1)
   0.00023148 prot_O60488 [extracellular] + pmet_HMR_0397 [cytosol] → ATP [cytosol] + CoA [cytosol] + linoleate [cytosol]
   Genes: ACSL4

385. (reversible) (arm)
   ATP + CoA + linoleate → pmet_HMR_0397_REV  (cytosol)
   Genes: ACSL4 or ACSL3 or ACSL1

386. (reversible) (No1)
   0.0095785 prot_O60488 [extracellular] + pmet_HMR_0397_REV [cytosol] → AMP [cytosol] + linoleoyl-CoA [cytosol] + PPi [cytosol]
   Genes: ACSL4

387. (reversible) (No2)
   0.0095785 prot_O95573 [extracellular] + pmet_HMR_0397_REV [cytosol] → AMP [cytosol] + linoleoyl-CoA [cytosol] + PPi [cytosol]
   Genes: ACSL3

388. (reversible) (No3)
   0.0095785 prot_P33121 [extracellular] + pmet_HMR_0397_REV [cytosol] → AMP [cytosol] + linoleoyl-CoA [cytosol] + PPi [cytosol]
   Genes: ACSL1

389. (No2)
   0.00023148 prot_O95573 [extracellular] + pmet_HMR_0397 [cytosol] → ATP [cytosol] + CoA [cytosol] + linoleate [cytosol]
   Genes: ACSL3

390. (No3)
   0.00023148 prot_P33121 [extracellular] + pmet_HMR_0397 [cytosol] → ATP [cytosol] + CoA [cytosol] + linoleate [cytosol]
   Genes: ACSL1

391. (arm)
   AMP + gamma-linolenoyl-CoA + PPi → pmet_HMR_0401  (cytosol)
   Genes: ACSL4 or ACSL3 or ACSL1

392. (No1)
   0.00023148 prot_O60488 [extracellular] + pmet_HMR_0401 [cytosol] → ATP [cytosol] + CoA [cytosol] + gamma-linolenate [cytosol]
   Genes: ACSL4

393. (reversible) (arm)
   ATP + CoA + gamma-linolenate → pmet_HMR_0401_REV  (cytosol)
   Genes: ACSL4 or ACSL3 or ACSL1

394. (reversible) (No1)
   0.0095785 prot_O60488 [extracellular] + pmet_HMR_0401_REV [cytosol] → AMP [cytosol] + gamma-linolenoyl-CoA [cytosol] + PPi [cytosol]
   Genes: ACSL4

395. (reversible) (No2)
   0.0095785 prot_O95573 [extracellular] + pmet_HMR_0401_REV [cytosol] → AMP [cytosol] + gamma-linolenoyl-CoA [cytosol] + PPi [cytosol]
   Genes: ACSL3

396. (reversible) (No3)
   0.0095785 prot_P33121 [extracellular] + pmet_HMR_0401_REV [cytosol] → AMP [cytosol] + gamma-linolenoyl-CoA [cytosol] + PPi [cytosol]
   Genes: ACSL1

397. (No2)
   0.00023148 prot_O95573 [extracellular] + pmet_HMR_0401 [cytosol] → ATP [cytosol] + CoA [cytosol] + gamma-linolenate [cytosol]
   Genes: ACSL3

398. (No3)
   0.00023148 prot_P33121 [extracellular] + pmet_HMR_0401 [cytosol] → ATP [cytosol] + CoA [cytosol] + gamma-linolenate [cytosol]
   Genes: ACSL1

399. (arm)
   AMP + dihomo-gamma-linolenoyl-CoA + PPi → pmet_HMR_0405  (cytosol)
   Genes: ACSL4 or ACSL3 or ACSL1

400. (No1)
   0.00023148 prot_O60488 [extracellular] + pmet_HMR_0405 [cytosol] → ATP [cytosol] + CoA [cytosol] + dihomo-gamma-linolenate [cytosol]
   Genes: ACSL4

401. (reversible) (arm)
   ATP + CoA + dihomo-gamma-linolenate → pmet_HMR_0405_REV  (cytosol)
   Genes: ACSL4 or ACSL3 or ACSL1

402. (reversible) (No1)
   0.0095785 prot_O60488 [extracellular] + pmet_HMR_0405_REV [cytosol] → AMP [cytosol] + dihomo-gamma-linolenoyl-CoA [cytosol] + PPi [cytosol]
   Genes: ACSL4

403. (reversible) (No2)
   0.0095785 prot_O95573 [extracellular] + pmet_HMR_0405_REV [cytosol] → AMP [cytosol] + dihomo-gamma-linolenoyl-CoA [cytosol] + PPi [cytosol]
   Genes: ACSL3

404. (reversible) (No3)
   0.0095785 prot_P33121 [extracellular] + pmet_HMR_0405_REV [cytosol] → AMP [cytosol] + dihomo-gamma-linolenoyl-CoA [cytosol] + PPi [cytosol]
   Genes: ACSL1

405. (No2)
   0.00023148 prot_O95573 [extracellular] + pmet_HMR_0405 [cytosol] → ATP [cytosol] + CoA [cytosol] + dihomo-gamma-linolenate [cytosol]
   Genes: ACSL3

406. (No3)
   0.00023148 prot_P33121 [extracellular] + pmet_HMR_0405 [cytosol] → ATP [cytosol] + CoA [cytosol] + dihomo-gamma-linolenate [cytosol]
   Genes: ACSL1

407. (arm)
   AMP + arachidonyl-CoA + PPi → pmet_HMR_0409  (cytosol)
   Genes: ACSL4 or ACSL3 or ACSL1

408. (No1)
   0.00023148 prot_O60488 [extracellular] + pmet_HMR_0409 [cytosol] → arachidonate [cytosol] + ATP [cytosol] + CoA [cytosol]
   Genes: ACSL4

409. (reversible) (arm)
   arachidonate + ATP + CoA → pmet_HMR_0409_REV  (cytosol)
   Genes: ACSL4 or ACSL3 or ACSL1

410. (reversible) (No1)
   0.0095785 prot_O60488 [extracellular] + pmet_HMR_0409_REV [cytosol] → AMP [cytosol] + arachidonyl-CoA [cytosol] + PPi [cytosol]
   Genes: ACSL4

411. (reversible) (No2)
   0.0095785 prot_O95573 [extracellular] + pmet_HMR_0409_REV [cytosol] → AMP [cytosol] + arachidonyl-CoA [cytosol] + PPi [cytosol]
   Genes: ACSL3

412. (reversible) (No3)
   0.0095785 prot_P33121 [extracellular] + pmet_HMR_0409_REV [cytosol] → AMP [cytosol] + arachidonyl-CoA [cytosol] + PPi [cytosol]
   Genes: ACSL1

413. (No2)
   0.00023148 prot_O95573 [extracellular] + pmet_HMR_0409 [cytosol] → arachidonate [cytosol] + ATP [cytosol] + CoA [cytosol]
   Genes: ACSL3

414. (No3)
   0.00023148 prot_P33121 [extracellular] + pmet_HMR_0409 [cytosol] → arachidonate [cytosol] + ATP [cytosol] + CoA [cytosol]
   Genes: ACSL1

415. (arm)
   (7Z,10Z,13Z,16Z)-docosatetraenoyl-CoA + AMP + PPi → pmet_HMR_0413  (cytosol)
   Genes: ACSL4 or ACSL3 or ACSL1

416. (No1)
   0.00023148 prot_O60488 [extracellular] + pmet_HMR_0413 [cytosol] → adrenic acid [cytosol] + ATP [cytosol] + CoA [cytosol]
   Genes: ACSL4

417. (reversible) (arm)
   adrenic acid + ATP + CoA → pmet_HMR_0413_REV  (cytosol)
   Genes: ACSL4 or ACSL3 or ACSL1

418. (reversible) (No1)
   0.0095785 prot_O60488 [extracellular] + pmet_HMR_0413_REV [cytosol] → (7Z,10Z,13Z,16Z)-docosatetraenoyl-CoA [cytosol] + AMP [cytosol] + PPi [cytosol]
   Genes: ACSL4

419. (reversible) (No2)
   0.0095785 prot_O95573 [extracellular] + pmet_HMR_0413_REV [cytosol] → (7Z,10Z,13Z,16Z)-docosatetraenoyl-CoA [cytosol] + AMP [cytosol] + PPi [cytosol]
   Genes: ACSL3

420. (reversible) (No3)
   0.0095785 prot_P33121 [extracellular] + pmet_HMR_0413_REV [cytosol] → (7Z,10Z,13Z,16Z)-docosatetraenoyl-CoA [cytosol] + AMP [cytosol] + PPi [cytosol]
   Genes: ACSL1

421. (No2)
   0.00023148 prot_O95573 [extracellular] + pmet_HMR_0413 [cytosol] → adrenic acid [cytosol] + ATP [cytosol] + CoA [cytosol]
   Genes: ACSL3

422. (No3)
   0.00023148 prot_P33121 [extracellular] + pmet_HMR_0413 [cytosol] → adrenic acid [cytosol] + ATP [cytosol] + CoA [cytosol]
   Genes: ACSL1

423. (arm)
   (9Z,12Z,15Z,18Z)-TTA + ATP + CoA → pmet_HMR_0417  (cytosol)
   Genes: ACSL4 or ACSL3 or ACSL1

424. (No1)
   0.0095785 prot_O60488 [extracellular] + pmet_HMR_0417 [cytosol] → (9Z,12Z,15Z,18Z)-tetracosatetraenoyl-CoA [cytosol] + AMP [cytosol] + PPi [cytosol]
   Genes: ACSL4

425. (reversible) (arm)
   (9Z,12Z,15Z,18Z)-tetracosatetraenoyl-CoA + AMP + PPi → pmet_HMR_0417_REV  (cytosol)
   Genes: ACSL4 or ACSL3 or ACSL1

426. (reversible) (No1)
   0.00023148 prot_O60488 [extracellular] + pmet_HMR_0417_REV [cytosol] → (9Z,12Z,15Z,18Z)-TTA [cytosol] + ATP [cytosol] + CoA [cytosol]
   Genes: ACSL4

427. (reversible) (No2)
   0.00023148 prot_O95573 [extracellular] + pmet_HMR_0417_REV [cytosol] → (9Z,12Z,15Z,18Z)-TTA [cytosol] + ATP [cytosol] + CoA [cytosol]
   Genes: ACSL3

428. (reversible) (No3)
   0.00023148 prot_P33121 [extracellular] + pmet_HMR_0417_REV [cytosol] → (9Z,12Z,15Z,18Z)-TTA [cytosol] + ATP [cytosol] + CoA [cytosol]
   Genes: ACSL1

429. (No2)
   0.0095785 prot_O95573 [extracellular] + pmet_HMR_0417 [cytosol] → (9Z,12Z,15Z,18Z)-tetracosatetraenoyl-CoA [cytosol] + AMP [cytosol] + PPi [cytosol]
   Genes: ACSL3

430. (No3)
   0.0095785 prot_P33121 [extracellular] + pmet_HMR_0417 [cytosol] → (9Z,12Z,15Z,18Z)-tetracosatetraenoyl-CoA [cytosol] + AMP [cytosol] + PPi [cytosol]
   Genes: ACSL1

431. (arm)
   (6Z,9Z,12Z,15Z,18Z)-TPA + ATP + CoA → pmet_HMR_0421  (cytosol)
   Genes: ACSL4 or ACSL3 or ACSL1

432. (No1)
   0.0095785 prot_O60488 [extracellular] + pmet_HMR_0421 [cytosol] → (6Z,9Z,12Z,15Z,18Z)-tetracosapentaenoyl-CoA [cytosol] + AMP [cytosol] + PPi [cytosol]
   Genes: ACSL4

433. (reversible) (arm)
   (6Z,9Z,12Z,15Z,18Z)-tetracosapentaenoyl-CoA + AMP + PPi → pmet_HMR_0421_REV  (cytosol)
   Genes: ACSL4 or ACSL3 or ACSL1

434. (reversible) (No1)
   0.00023148 prot_O60488 [extracellular] + pmet_HMR_0421_REV [cytosol] → (6Z,9Z,12Z,15Z,18Z)-TPA [cytosol] + ATP [cytosol] + CoA [cytosol]
   Genes: ACSL4

435. (reversible) (No2)
   0.00023148 prot_O95573 [extracellular] + pmet_HMR_0421_REV [cytosol] → (6Z,9Z,12Z,15Z,18Z)-TPA [cytosol] + ATP [cytosol] + CoA [cytosol]
   Genes: ACSL3

436. (reversible) (No3)
   0.00023148 prot_P33121 [extracellular] + pmet_HMR_0421_REV [cytosol] → (6Z,9Z,12Z,15Z,18Z)-TPA [cytosol] + ATP [cytosol] + CoA [cytosol]
   Genes: ACSL1

437. (No2)
   0.0095785 prot_O95573 [extracellular] + pmet_HMR_0421 [cytosol] → (6Z,9Z,12Z,15Z,18Z)-tetracosapentaenoyl-CoA [cytosol] + AMP [cytosol] + PPi [cytosol]
   Genes: ACSL3

438. (No3)
   0.0095785 prot_P33121 [extracellular] + pmet_HMR_0421 [cytosol] → (6Z,9Z,12Z,15Z,18Z)-tetracosapentaenoyl-CoA [cytosol] + AMP [cytosol] + PPi [cytosol]
   Genes: ACSL1

439. (arm)
   (4Z,7Z,10Z,13Z,16Z)-DPA + ATP + CoA → pmet_HMR_0425  (cytosol)
   Genes: ACSL4 or ACSL3 or ACSL1

440. (No1)
   0.0095785 prot_O60488 [extracellular] + pmet_HMR_0425 [cytosol] → (4Z,7Z,10Z,13Z,16Z)-docosapentaenoyl-CoA [cytosol] + AMP [cytosol] + PPi [cytosol]
   Genes: ACSL4

441. (reversible) (arm)
   (4Z,7Z,10Z,13Z,16Z)-docosapentaenoyl-CoA + AMP + PPi → pmet_HMR_0425_REV  (cytosol)
   Genes: ACSL4 or ACSL3 or ACSL1

442. (reversible) (No1)
   0.00023148 prot_O60488 [extracellular] + pmet_HMR_0425_REV [cytosol] → (4Z,7Z,10Z,13Z,16Z)-DPA [cytosol] + ATP [cytosol] + CoA [cytosol]
   Genes: ACSL4

443. (reversible) (No2)
   0.00023148 prot_O95573 [extracellular] + pmet_HMR_0425_REV [cytosol] → (4Z,7Z,10Z,13Z,16Z)-DPA [cytosol] + ATP [cytosol] + CoA [cytosol]
   Genes: ACSL3

444. (reversible) (No3)
   0.00023148 prot_P33121 [extracellular] + pmet_HMR_0425_REV [cytosol] → (4Z,7Z,10Z,13Z,16Z)-DPA [cytosol] + ATP [cytosol] + CoA [cytosol]
   Genes: ACSL1

445. (No2)
   0.0095785 prot_O95573 [extracellular] + pmet_HMR_0425 [cytosol] → (4Z,7Z,10Z,13Z,16Z)-docosapentaenoyl-CoA [cytosol] + AMP [cytosol] + PPi [cytosol]
   Genes: ACSL3

446. (No3)
   0.0095785 prot_P33121 [extracellular] + pmet_HMR_0425 [cytosol] → (4Z,7Z,10Z,13Z,16Z)-docosapentaenoyl-CoA [cytosol] + AMP [cytosol] + PPi [cytosol]
   Genes: ACSL1

447. (arm)
   (11Z,14Z)-eicosadienoic acid + ATP + CoA → pmet_HMR_0429  (cytosol)
   Genes: ACSL4 or ACSL3 or ACSL1

448. (No1)
   0.0095785 prot_O60488 [extracellular] + pmet_HMR_0429 [cytosol] → (11Z,14Z)-eicosadienoyl-CoA [cytosol] + AMP [cytosol] + PPi [cytosol]
   Genes: ACSL4

449. (reversible) (arm)
   (11Z,14Z)-eicosadienoyl-CoA + AMP + PPi → pmet_HMR_0429_REV  (cytosol)
   Genes: ACSL4 or ACSL3 or ACSL1

450. (reversible) (No1)
   0.00023148 prot_O60488 [extracellular] + pmet_HMR_0429_REV [cytosol] → (11Z,14Z)-eicosadienoic acid [cytosol] + ATP [cytosol] + CoA [cytosol]
   Genes: ACSL4

451. (reversible) (No2)
   0.00023148 prot_O95573 [extracellular] + pmet_HMR_0429_REV [cytosol] → (11Z,14Z)-eicosadienoic acid [cytosol] + ATP [cytosol] + CoA [cytosol]
   Genes: ACSL3

452. (reversible) (No3)
   0.00023148 prot_P33121 [extracellular] + pmet_HMR_0429_REV [cytosol] → (11Z,14Z)-eicosadienoic acid [cytosol] + ATP [cytosol] + CoA [cytosol]
   Genes: ACSL1

453. (No2)
   0.0095785 prot_O95573 [extracellular] + pmet_HMR_0429 [cytosol] → (11Z,14Z)-eicosadienoyl-CoA [cytosol] + AMP [cytosol] + PPi [cytosol]
   Genes: ACSL3

454. (No3)
   0.0095785 prot_P33121 [extracellular] + pmet_HMR_0429 [cytosol] → (11Z,14Z)-eicosadienoyl-CoA [cytosol] + AMP [cytosol] + PPi [cytosol]
   Genes: ACSL1

455. (arm)
   (13Z,16Z)-docosadienoic acid + ATP + CoA → pmet_HMR_0433  (cytosol)
   Genes: ACSL4 or ACSL3 or ACSL1

456. (No1)
   0.0095785 prot_O60488 [extracellular] + pmet_HMR_0433 [cytosol] → (13Z,16Z)-docosadienoyl-CoA [cytosol] + AMP [cytosol] + PPi [cytosol]
   Genes: ACSL4

457. (reversible) (arm)
   (13Z,16Z)-docosadienoyl-CoA + AMP + PPi → pmet_HMR_0433_REV  (cytosol)
   Genes: ACSL4 or ACSL3 or ACSL1

458. (reversible) (No1)
   0.00023148 prot_O60488 [extracellular] + pmet_HMR_0433_REV [cytosol] → (13Z,16Z)-docosadienoic acid [cytosol] + ATP [cytosol] + CoA [cytosol]
   Genes: ACSL4

459. (reversible) (No2)
   0.00023148 prot_O95573 [extracellular] + pmet_HMR_0433_REV [cytosol] → (13Z,16Z)-docosadienoic acid [cytosol] + ATP [cytosol] + CoA [cytosol]
   Genes: ACSL3

460. (reversible) (No3)
   0.00023148 prot_P33121 [extracellular] + pmet_HMR_0433_REV [cytosol] → (13Z,16Z)-docosadienoic acid [cytosol] + ATP [cytosol] + CoA [cytosol]
   Genes: ACSL1

461. (No2)
   0.0095785 prot_O95573 [extracellular] + pmet_HMR_0433 [cytosol] → (13Z,16Z)-docosadienoyl-CoA [cytosol] + AMP [cytosol] + PPi [cytosol]
   Genes: ACSL3

462. (No3)
   0.0095785 prot_P33121 [extracellular] + pmet_HMR_0433 [cytosol] → (13Z,16Z)-docosadienoyl-CoA [cytosol] + AMP [cytosol] + PPi [cytosol]
   Genes: ACSL1

463. (arm)
   10,13,16-docosatrienoyl-CoA + AMP + PPi → pmet_HMR_0437  (cytosol)
   Genes: ACSL4 or ACSL3 or ACSL1

464. (No1)
   0.00023148 prot_O60488 [extracellular] + pmet_HMR_0437 [cytosol] → 10,13,16-docosatriynoic acid [cytosol] + ATP [cytosol] + CoA [cytosol]
   Genes: ACSL4

465. (reversible) (arm)
   10,13,16-docosatriynoic acid + ATP + CoA → pmet_HMR_0437_REV  (cytosol)
   Genes: ACSL4 or ACSL3 or ACSL1

466. (reversible) (No1)
   0.0095785 prot_O60488 [extracellular] + pmet_HMR_0437_REV [cytosol] → 10,13,16-docosatrienoyl-CoA [cytosol] + AMP [cytosol] + PPi [cytosol]
   Genes: ACSL4

467. (reversible) (No2)
   0.0095785 prot_O95573 [extracellular] + pmet_HMR_0437_REV [cytosol] → 10,13,16-docosatrienoyl-CoA [cytosol] + AMP [cytosol] + PPi [cytosol]
   Genes: ACSL3

468. (reversible) (No3)
   0.0095785 prot_P33121 [extracellular] + pmet_HMR_0437_REV [cytosol] → 10,13,16-docosatrienoyl-CoA [cytosol] + AMP [cytosol] + PPi [cytosol]
   Genes: ACSL1

469. (No2)
   0.00023148 prot_O95573 [extracellular] + pmet_HMR_0437 [cytosol] → 10,13,16-docosatriynoic acid [cytosol] + ATP [cytosol] + CoA [cytosol]
   Genes: ACSL3

470. (No3)
   0.00023148 prot_P33121 [extracellular] + pmet_HMR_0437 [cytosol] → 10,13,16-docosatriynoic acid [cytosol] + ATP [cytosol] + CoA [cytosol]
   Genes: ACSL1

Subsystem: Fatty acid activation (cytosolic)